Methane metabolism in Levilactobacillus spicheri
Subsystem of Lactobacillus spicheri strain LP38 (Tjmoutinho/Lactobacillus), a genome-scale metabolic model of Levilactobacillus spicheri. It holds 3 reactions and 5 genes.
The model file names no subsystems; reactions are grouped by the subsystem or pathway that their identifiers have in BiGG, VMH, KEGG or MetaCyc, so a group may be only a fragment of its pathway.

- D-arabino-6-Phospho-hex-3-ulose <=> D-fructose-6-phosphate in the cytosol. D-arabino-hex-3-ulose-6-phosphate isomerase (EC 5.3.1.27), encoded by 216463_._3_._peg_._2642 or 216463_._3_._peg_._1980.
- ATP + D-fructose-6-phosphate <=> ADP + H+ + D-fructose-1,6-bisphosphate in the cytosol. ATP:D-fructose-6-phosphate 1-phosphotransferase (EC 2.7.1.11), encoded by 216463_._3_._peg_._1372 or 216463_._3_._peg_._1548.
- H2O + D-fructose-1,6-bisphosphate => Phosphate + D-fructose-6-phosphate in the cytosol. D-Fructose-1,6-bisphosphate 1-phosphohydrolase (EC 3.1.3.11), encoded by 216463_._3_._peg_._1069.

Genes: 216463_._3_._peg_._1372, 216463_._3_._peg_._1548, 216463_._3_._peg_._1069, 216463_._3_._peg_._2642, 216463_._3_._peg_._1980